# Metabolic pathways - Streptomyces coelicolor (part 10 of 10)
KEGG pathway sco01100
Organism: Streptomyces coelicolor (Prokaryotes > Bacteria > Actinomycetota > Streptomyces)
Genes are placed on KEGG's reference pathway by orthology. The organism may not use every step.

[Further reactions]
  Nicotinamide D-ribonucleotide <=> NAD+. ATP + Nicotinamide D-ribonucleotide <=> Diphosphate + NAD+ (R00137, EC 2.7.7.18). Catalysed by nicotinate-nucleotide adenylyltransferase: SCC123.17c.
  Nicotinamide D-ribonucleotide <=> Nicotinate D-ribonucleotide. Nicotinamide D-ribonucleotide + H2O <=> Nicotinate D-ribonucleotide + Ammonia (R02322, EC 3.5.1.42). Catalysed by nicotinamide-nucleotide amidase: SC7C7.09 (SCO5754).
  L-Rhamnose <=> L-Rhamnulose (R02437, EC 5.3.1.14). Catalysed by L-rhamnose isomerase / sugar isomerase: SCF43A.02 (SCO0812).
  L-Rhamnulose <=> L-Rhamnulose 1-phosphate. ATP + L-Rhamnulose <=> ADP + L-Rhamnulose 1-phosphate (R03014, EC 2.7.1.5). Catalysed by rhamnulokinase: SCF43A.04.
  Deoxycytidine <=> Deoxyuridine. Deoxycytidine + H2O <=> Deoxyuridine + Ammonia (R02485, EC 3.5.4.5). Catalysed by cytidine deaminase: 2SCK8.15, SC5H4.04c.
  Deoxyuridine <=> dUMP. ATP + Deoxyuridine <=> ADP + dUMP (R02099, EC 2.7.1.21). Catalysed by thymidine kinase: SC9B10.12.
  Deoxyuridine <=> dUMP. dUMP + H2O <=> Deoxyuridine + Orthophosphate (R02102, EC 3.1.3.5). Catalysed by 5'-nucleotidase: SCD84.19; 5'-nucleotidase: SCE20.17c.
  Deoxyuridine <=> Uracil. Deoxyuridine + Orthophosphate <=> Uracil + 2-Deoxy-D-ribose 1-phosphate (R02484, EC 2.4.2.4, 2.4.2.1). Catalysed by thymidine phosphorylase: deoA; purine-nucleoside phosphorylase: SCK13.09c.
  beta-D-Fructose 6-phosphate <=> alpha-D-Glucose 6-phosphate. alpha-D-Glucose 6-phosphate <=> beta-D-Fructose 6-phosphate (R02740, EC 5.3.1.9). Catalysed by glucose-6-phosphate isomerase: SCC54.02c, SC5A7.09c.
  2-Deoxy-D-ribose 5-phosphate <=> D-Glyceraldehyde 3-phosphate. 2-Deoxy-D-ribose 5-phosphate <=> D-Glyceraldehyde 3-phosphate + Acetaldehyde (R01066, EC 4.1.2.4). Catalysed by deoxyribose-phosphate aldolase: SCK13.06c (SCO4914).
  2-Deoxy-D-ribose 5-phosphate <=> Deoxyribose. 2-Deoxy-D-ribose 5-phosphate + ADP <=> Deoxyribose + ATP (R02750, EC 2.7.1.15). Catalysed by ribokinase: SCC57A.19.
  3-Oxoacyl-[acyl-carrier protein] <=> (3R)-3-Hydroxyacyl-[acyl-carrier protein]. (3R)-3-Hydroxyacyl-[acyl-carrier protein] + NADP+ <=> 3-Oxoacyl-[acyl-carrier protein] + NADPH + H+ (R02767, EC 1.1.1.100). Catalysed by 3-oxoacyl-[acyl-carrier protein] reductase: SCF12.09, fabG3, SCI28.09c, SCI8.16, SCE134.03c, SCD35.08c, SCD31.06, SCAH10.14c, SCAH10.29, SC5H1.26, SC8E7.07.
  UDP-N-acetylmuramoyl-L-alanine <=> UDP-N-acetylmuramoyl-L-alanyl-D-glutamate. ATP + UDP-N-acetylmuramoyl-L-alanine + D-Glutamate <=> ADP + Orthophosphate + UDP-N-acetylmuramoyl-L-alanyl-D-glutamate (R02783, EC 6.3.2.9). Catalysed by UDP-N-acetylmuramoylalanine--D-glutamate ligase: SC4A10.19c (SCO2086).
  UDP-N-acetylmuramoyl-L-alanyl-gamma-D-glutamyl-L-lysine <=> UDPMurNAc(oyl-L-Ala-D-gamma-Glu-L-Lys-D-Ala-D-Ala). ATP + UDP-N-acetylmuramoyl-L-alanyl-gamma-D-glutamyl-L-lysine + D-Alanyl-D-alanine <=> ADP + Orthophosphate + UDPMurNAc(oyl-L-Ala-D-gamma-Glu-L-Lys-D-Ala-D-Ala) (R04573, EC 6.3.2.10). Catalysed by UDP-N-acetylmuramoyl-tripeptide--D-alanyl-D-alanine ligase: SC4A10.21c.
  UDPMurNAc(oyl-L-Ala-D-gamma-Glu-L-Lys-D-Ala-D-Ala) <=> MurAc(oyl-L-Ala-D-gamma-Glu-L-Lys-D-Ala-D-Ala)-diphospho-undecaprenol. UDPMurNAc(oyl-L-Ala-D-gamma-Glu-L-Lys-D-Ala-D-Ala) + di-trans,poly-cis-Undecaprenyl phosphate <=> UMP + MurAc(oyl-L-Ala-D-gamma-Glu-L-Lys-D-Ala-D-Ala)-diphospho-undecaprenol (R05629, EC 2.7.8.13). Catalysed by phospho-N-acetylmuramoyl-pentapeptide-transferase: SC4A10.20c.
  MurAc(oyl-L-Ala-D-gamma-Glu-L-Lys-D-Ala-D-Ala)-diphospho-undecaprenol <=> Undecaprenyl-diphospho-N-acetylmuramoyl-(N-acetylglucosamine)-L-alanyl-gamma-D-glutamyl-L-lysyl-D-alanyl-D-alanine. MurAc(oyl-L-Ala-D-gamma-Glu-L-Lys-D-Ala-D-Ala)-diphospho-undecaprenol + UDP-N-acetyl-alpha-D-glucosamine <=> Undecaprenyl-diphospho-N-acetylmuramoyl-(N-acetylglucosamine)-L-alanyl-gamma-D-glutamyl-L-lysyl-D-alanyl-D-alanine + UDP (R05662, EC 2.4.1.227). Catalysed by UDP-N-acetylglucosamine--N-acetylmuramyl-(pentapeptide) pyrophosphoryl-undecaprenol N-acetylglucosamine transferase: SC4A10.17c.
  Undecaprenyl-diphospho-N-acetylmuramoyl-(N-acetylglucosamine)-L-alanyl-gamma-D-glutamyl-L-lysyl-D-alanyl-D-alanine <=> Undecaprenyl-diphospho-N-acetylmuramoyl-(N-acetylglucosamine)-L-alanyl-D-isoglutaminyl-L-lysyl-D-alanyl-D-alanine. ATP + Undecaprenyl-diphospho-N-acetylmuramoyl-(N-acetylglucosamine)-L-alanyl-gamma-D-glutamyl-L-lysyl-D-alanyl-D-alanine + Ammonia <=> ADP + Orthophosphate + Undecaprenyl-diphospho-N-acetylmuramoyl-(N-acetylglucosamine)-L-alanyl-D-isoglutaminyl-L-lysyl-D-alanyl-D-alanine (R05030, EC 6.3.5.13). Catalysed by lipid II isoglutaminyl synthase (glutamine-hydrolysing): 2SCG58.13 (SCO1213); lipid II isoglutaminyl synthase (glutamine-hydrolysing): 2SCG58.12 (SCO1212).
  XTP <=> Xanthosine 5'-phosphate. XTP + H2O <=> Xanthosine 5'-phosphate + Diphosphate (R02720, EC 3.6.1.66). Catalysed by XTP/dITP diphosphohydrolase: SCE19A.02c.
  Pantetheine <=> Pantetheine 4'-phosphate. ATP + Pantetheine <=> ADP + Pantetheine 4'-phosphate (R02971, EC 2.7.1.33). Catalysed by type I pantothenate kinase: coaA; type III pantothenate kinase: SCE94.31c.
  UDP-N-acetylmuramoyl-L-alanine <=> UDP-N-acetylmuramate. ATP + UDP-N-acetylmuramate + L-Alanine <=> ADP + Orthophosphate + UDP-N-acetylmuramoyl-L-alanine (R03193, EC 6.3.2.8). Catalysed by UDP-N-acetylmuramate--alanine ligase: SC9B1.07 (SCO6060).
  O-Acetyl-L-homoserine <=> L-Cystathionine. O-Acetyl-L-homoserine + L-Cysteine <=> L-Cystathionine + Acetate (R03217, EC 2.5.1.48). Catalysed by cystathionine gamma-synthase: metB.
  4-Trimethylammoniobutanal <=> 4-Trimethylammoniobutanoate. 4-Trimethylammoniobutanal + NAD+ + H2O <=> 4-Trimethylammoniobutanoate + NADH + H+ (R03283, EC 1.2.1.3). Catalysed by aldehyde dehydrogenase (NAD+): SCI30A.27c, SCE9.27c, SCK13.05c, SC9A4.01.
  2-Carboxy-2,5-dihydro-5-oxofuran-2-acetate <=> 3-Carboxy-cis,cis-muconate (R03307, EC 5.5.1.2). Catalysed by 3-carboxy-cis,cis-muconate cycloisomerase: SC4C6.08c (SCO6698).
  3-Carboxy-cis,cis-muconate <=> 3,4-Dihydroxybenzoate. 3,4-Dihydroxybenzoate + Oxygen <=> 3-Carboxy-cis,cis-muconate (R01631, EC 1.13.11.3). Catalysed by protocatechuate 3,4-dioxygenase, alpha subunit: SC4C6.09c (SCO6699); protocatechuate 3,4-dioxygenase, beta subunit: SC4C6.10c (SCO6700).
  2-Carboxy-2,5-dihydro-5-oxofuran-2-acetate <=> 2-Oxo-2,3-dihydrofuran-5-acetate. 2-Carboxy-2,5-dihydro-5-oxofuran-2-acetate <=> 2-Oxo-2,3-dihydrofuran-5-acetate + CO2 (R03470, EC 4.1.1.44). Catalysed by 4-carboxymuconolactone decarboxylase: SCH18.08 (SCO3871); 3-oxoadipate enol-lactonase / 4-carboxymuconolactone decarboxylase: SC3A7.07, SC4C6.07c.
  2',3'-Cyclic AMP <=> 3'-AMP. 2',3'-Cyclic AMP + H2O <=> 3'-AMP (R03537, EC 3.1.4.16). Catalysed by 2',3'-cyclic-nucleotide 2'-phosphodiesterase / 3'-nucleotidase: SC7H2.29 (SCO2015).
  3'-AMP <=> Adenosine. 3'-AMP + H2O <=> Adenosine + Orthophosphate (R01562, EC 3.1.3.6). Catalysed by 2',3'-cyclic-nucleotide 2'-phosphodiesterase / 3'-nucleotidase: SC7H2.29.
  2',3'-Cyclic UMP <=> 3'-UMP. 2',3'-Cyclic UMP + H2O <=> 3'-UMP (R03538, EC 3.1.4.16). Catalysed by 2',3'-cyclic-nucleotide 2'-phosphodiesterase / 3'-nucleotidase: SC7H2.29.
  3'-UMP <=> Uridine. 3'-UMP + H2O <=> Uridine + Orthophosphate (R01877, EC 3.1.3.6). Catalysed by 2',3'-cyclic-nucleotide 2'-phosphodiesterase / 3'-nucleotidase: SC7H2.29.
  Carbamate <=> Carbamoyl phosphate. ATP + Carbamate <=> ADP + Carbamoyl phosphate (R01395, EC 6.3.5.5). Catalysed by carbamoyl-phosphate synthase large subunit: SC9C5.07c; carbamoyl-phosphate synthase small subunit: SC9C5.08c.
  D-Allose 6-phosphate <=> D-Allulose 6-phosphate (R09030, EC 5.3.1.6). Catalysed by ribose 5-phosphate isomerase B: SCF55.03c, 2SCG58.24c, SC8E4.02c.
  L-Selenocysteine <=> L-Alanine + Hydrogen selenide. L-Selenocysteine + Reduced acceptor <=> Hydrogen selenide + L-Alanine + Acceptor (R03599, EC 4.4.1.16). Catalysed by cysteine desulfurase / selenocysteine lyase: SCC22.03c (SCO1921).
  5,6-Dihydroxyindole <=> Indole-5,6-quinone. 2 5,6-Dihydroxyindole + Oxygen <=> 2 Indole-5,6-quinone + 2 H2O (R04884, EC 1.14.18.1). Catalysed by tyrosinase: SCC61A.21c.
  Phylloquinone <=> Phylloquinol. Phylloquinone + NADH + H+ <=> Phylloquinol + NAD+ (R03816, EC 1.6.5.2). Catalysed by NAD(P)H dehydrogenase (quinone): SCD20.11c.
  Glutaminyl-tRNA <=> L-Glutamyl-tRNA(Gln). Glutaminyl-tRNA + L-Glutamate + Orthophosphate + ADP <=> L-Glutamyl-tRNA(Gln) + L-Glutamine + ATP + H2O (R03905, EC 6.3.5.7). Catalysed by aspartyl-tRNA(Asn)/glutamyl-tRNA(Gln) amidotransferase subunit A: SCBAC17F8.16 (SCO2825), SC8D9.11 (SCO5499); aspartyl-tRNA(Asn)/glutamyl-tRNA(Gln) amidotransferase subunit B: SC8D9.13 (SCO5501); aspartyl-tRNA(Asn)/glutamyl-tRNA(Gln) amidotransferase subunit C: SC8D9.10 (SCO5498).
  2',3'-Cyclic CMP <=> 3'-CMP. 2',3'-Cyclic CMP + H2O <=> 3'-CMP (R03929, EC 3.1.4.16). Catalysed by 2',3'-cyclic-nucleotide 2'-phosphodiesterase / 3'-nucleotidase: SC7H2.29.
  3'-CMP <=> Cytidine. 3'-CMP + H2O <=> Cytidine + Orthophosphate (R02370, EC 3.1.3.6). Catalysed by 2',3'-cyclic-nucleotide 2'-phosphodiesterase / 3'-nucleotidase: SC7H2.29.
  3-Hydroxyisovaleryl-CoA <=> 3-Methylcrotonyl-CoA. 3-Hydroxyisovaleryl-CoA <=> 3-Methylcrotonyl-CoA + H2O (R04137, EC 4.2.1.17). Catalysed by enoyl-CoA hydratase: SC3D11.16; 3-hydroxyacyl-CoA dehydrogenase / enoyl-CoA hydratase / 3-hydroxybutyryl-CoA epimerase: SC5F2A.15, SC6A5.38.
  Globoside <=> alpha-D-Galactosyl-(1->4)-beta-D-galactosyl-(1->4)-beta-D-glucosyl-(1<->1)-ceramide. alpha-D-Galactosyl-(1->4)-beta-D-galactosyl-(1->4)-beta-D-glucosyl-(1<->1)-ceramide + N-Acetyl-D-galactosamine <=> Globoside + H2O (R04184, EC 3.2.1.52). Catalysed by hexosaminidase: SCF11.14, SCC105.17c, SCE59.02c, SCK20.01.
  alpha-D-Galactosyl-(1->4)-beta-D-galactosyl-(1->4)-beta-D-glucosyl-(1<->1)-ceramide <=> Lactosylceramide. alpha-D-Galactosyl-(1->4)-beta-D-galactosyl-(1->4)-beta-D-glucosyl-(1<->1)-ceramide + H2O <=> D-Galactose + Lactosylceramide (R03618, EC 3.2.1.22). Catalysed by alpha-galactosidase: SCF11.21; alpha-galactosidase: SCF85.02, SCF85.12.
  (2S,3S)-3-Hydroxy-2-methylbutanoyl-CoA <=> 2-Methylacetoacetyl-CoA. (2S,3S)-3-Hydroxy-2-methylbutanoyl-CoA + NAD+ <=> 2-Methylacetoacetyl-CoA + NADH + H+ (R04203, EC 1.1.1.35). Catalysed by 3-hydroxyacyl-CoA dehydrogenase / enoyl-CoA hydratase / 3-hydroxybutyryl-CoA epimerase: SC5F2A.15, SC6A5.38.
  (2S,3S)-3-Hydroxy-2-methylbutanoyl-CoA <=> 2-Methylbut-2-enoyl-CoA. (2S,3S)-3-Hydroxy-2-methylbutanoyl-CoA <=> 2-Methylbut-2-enoyl-CoA + H2O (R04204, EC 4.2.1.17). Catalysed by enoyl-CoA hydratase: SC3D11.16; 3-hydroxyacyl-CoA dehydrogenase / enoyl-CoA hydratase / 3-hydroxybutyryl-CoA epimerase: SC5F2A.15, SC6A5.38.
  2-Methylbut-2-enoyl-CoA <=> (S)-2-Methylbutanoyl-CoA. (S)-2-Methylbutanoyl-CoA + Acceptor <=> 2-Methylbut-2-enoyl-CoA + Reduced acceptor (R03172, EC 1.3.8.5, 1.3.8.7). Catalysed by acyl-CoA dehydrogenase: SCI30A.11, StBAC16H6.19; short-chain 2-methylacyl-CoA dehydrogenase: SCC105.10.
  4-Hydroxyphenylethanol <=> 4-Hydroxyphenylacetaldehyde. 4-Hydroxyphenylethanol + NAD+ <=> 4-Hydroxyphenylacetaldehyde + NADH + H+ (R04304, EC 1.1.1.90). Catalysed by aryl-alcohol dehydrogenase: SC9B5.09, SC6A5.31c.
  O-1-Alk-1-enyl-2-acyl-sn-glycero-3-phosphoethanolamine <=> 1-Alkenyl-2-acylglycerol. O-1-Alk-1-enyl-2-acyl-sn-glycero-3-phosphoethanolamine + H2O <=> 1-Alkenyl-2-acylglycerol + Ethanolamine phosphate (R07381, EC 3.1.4.3). Catalysed by phospholipase C: SC6G3.07.
  N-Acetyl-D-galactosaminyl-(N-acetylneuraminyl)-D-galactosyl-D-glucosylceramide <=> GM3. N-Acetyl-D-galactosaminyl-(N-acetylneuraminyl)-D-galactosyl-D-glucosylceramide + H2O <=> GM3 + N-Acetyl-D-galactosamine (R04586, EC 3.2.1.52). Catalysed by hexosaminidase: SCF11.14, SCC105.17c, SCE59.02c, SCK20.01.
  GM3 <=> Lactosylceramide. Lactosylceramide + N-Acetylneuraminate <=> GM3 + H2O (R03491, EC 3.2.1.18). Catalysed by sialidase-1: SCJ4.14c, SC4B5.07c.
  Cortolone <=> Tetrahydrocortisone. Cortolone + NAD+ <=> Tetrahydrocortisone + NADH + H+ (R04831, EC 1.1.1.53). Catalysed by 3alpha(or 20beta)-hydroxysteroid dehydrogenase: SCD66.06 (SCO4169).
  Cortol <=> Urocortisol. Cortol + NAD+ <=> Urocortisol + NADH + H+ (R04834, EC 1.1.1.53). Catalysed by 3alpha(or 20beta)-hydroxysteroid dehydrogenase: SCD66.06.
  Pregnanediol <=> Pregnanolone. Pregnanediol + NAD+ <=> Pregnanolone + NADH + H+ (R04847, EC 1.1.1.53). Catalysed by 3alpha(or 20beta)-hydroxysteroid dehydrogenase: SCD66.06.
  3-(3-Hydroxyphenyl)propanoic acid <=> 3-(2,3-Dihydroxyphenyl)propanoate. 3-(3-Hydroxyphenyl)propanoic acid + Oxygen + NADH + H+ <=> 3-(2,3-Dihydroxyphenyl)propanoate + H2O + NAD+ (R06786, EC 1.14.13.127). Catalysed by 3-(3-hydroxy-phenyl)propionate hydroxylase: SC4H8.12c.
  Phenylpropanoate <=> cis-3-(Carboxy-ethyl)-3,5-cyclo-hexadiene-1,2-diol. Phenylpropanoate + Oxygen + NADH + H+ <=> cis-3-(Carboxy-ethyl)-3,5-cyclo-hexadiene-1,2-diol + NAD+ (R06782, EC 1.14.12.19). Catalysed by 3-phenylpropionate/trans-cinnamate dioxygenase ferredoxin reductase component: SC2C1A.02c, SC7A8.08c, SC4B10.18c; 3-phenylpropionate/trans-cinnamate dioxygenase ferredoxin component: SCC22.05c.
  5-Hydroxyindoleacetaldehyde <=> 5-Hydroxyindoleacetate. 5-Hydroxyindoleacetaldehyde + NAD+ + H2O <=> 5-Hydroxyindoleacetate + H+ + NADH (R04903, EC 1.2.1.3). Catalysed by aldehyde dehydrogenase (NAD+): SCI30A.27c, SCE9.27c, SCK13.05c, SC9A4.01.
  Se-Methyl-L-selenocysteine <=> Methaneselenol. Se-Methyl-L-selenocysteine + H2O <=> Pyruvate + Ammonia + Methaneselenol (R09366, EC 4.4.1.1). Catalysed by cystathionine gamma-lyase: SCQ11.03c.
  L-Selenocysteine <=> L-Selenocystathionine. O-Phosphorylhomoserine + L-Selenocysteine <=> L-Selenocystathionine + Orthophosphate (R04944, EC 2.5.1.48). Catalysed by cystathionine gamma-synthase: metB.
  L-Selenocystathionine <=> Selenohomocysteine. L-Selenocystathionine + H2O <=> Selenohomocysteine + Ammonia + Pyruvate (R04941, EC 4.4.1.13). Catalysed by cysteine-S-conjugate beta-lyase: malY, 3SC5B7.09c.
  Selenohomocysteine <=> L-Selenomethionine. Selenohomocysteine + 5-Methyltetrahydropteroyltri-L-glutamate <=> L-Selenomethionine + Tetrahydropteroyltri-L-glutamate (R09365, EC 2.1.1.13, 2.1.1.14). Catalysed by 5-methyltetrahydrofolate--homocysteine methyltransferase: SCI46.02c; 5-methyltetrahydropteroyltriglutamate--homocysteine methyltransferase: SCBAC19F3.12.
  L-Selenomethionine <=> Methaneselenol. L-Selenomethionine + H2O <=> Methaneselenol + Ammonia + 2-Oxobutanoate (R04770, EC 4.4.1.1, 4.4.1.11). Catalysed by cystathionine gamma-lyase: SCQ11.03c; methionine-gamma-lyase: SCBAC36F5.05c.
  L-Selenomethionine <=> Selenomethionyl-tRNA(Met). ATP + L-Selenomethionine + tRNA(Met) <=> AMP + Diphosphate + Selenomethionyl-tRNA(Met) (R04773, EC 6.1.1.10). Catalysed by methionyl-tRNA synthetase: SCH63.39 (SCO3792), SC9B5.03 (SCO6436).
  L-Selenocysteine <=> L-Selenocystathionine. O-Succinyl-L-homoserine + L-Selenocysteine <=> L-Selenocystathionine + Succinate (R04946, EC 2.5.1.48). Catalysed by cystathionine gamma-synthase: metB.
  GA2 <=> Lactosylceramide. GA2 + H2O <=> Lactosylceramide + N-Acetyl-D-galactosamine (R03492, EC 3.2.1.52). Catalysed by hexosaminidase: SCF11.14, SCC105.17c, SCE59.02c, SCK20.01.
  2',3'-Cyclic GMP <=> Guanosine 3'-phosphate. 2',3'-Cyclic GMP + H2O <=> Guanosine 3'-phosphate (R05135, EC 3.1.4.16). Catalysed by 2',3'-cyclic-nucleotide 2'-phosphodiesterase / 3'-nucleotidase: SC7H2.29.
  Guanosine 3'-phosphate <=> Guanosine. Guanosine 3'-phosphate + H2O <=> Guanosine + Orthophosphate (R02148, EC 3.1.3.6). Catalysed by 2',3'-cyclic-nucleotide 2'-phosphodiesterase / 3'-nucleotidase: SC7H2.29.
  trans-3-Chloroacrylic acid <=> trans-3-Chloroallyl aldehyde. trans-3-Chloroallyl aldehyde + H2O <=> trans-3-Chloroacrylic acid + 2 H+ (R05237, EC 1.2.1.3). Catalysed by aldehyde dehydrogenase (NAD+): SCI30A.27c, SCE9.27c, SCK13.05c, SC9A4.01.
  trans-3-Chloroallyl aldehyde <=> trans-3-Chloro-2-propene-1-ol. trans-3-Chloro-2-propene-1-ol + NAD+ <=> trans-3-Chloroallyl aldehyde + NADH + H+ (R05233, EC 1.1.1.1). Catalysed by S-(hydroxymethyl)glutathione dehydrogenase / alcohol dehydrogenase: SCI30A.26c; alcohol dehydrogenase, propanol-preferring: SCJ12.11c, SC9H11.16c..
  cis-3-Chloroacrylic acid <=> cis-3-Chloroallyl aldehyde. cis-3-Chloroallyl aldehyde + H2O <=> cis-3-Chloroacrylic acid + 2 H+ (R05238, EC 1.2.1.3). Catalysed by aldehyde dehydrogenase (NAD+): SCI30A.27c, SCE9.27c, SCK13.05c, SC9A4.01.
  cis-3-Chloroallyl aldehyde <=> cis-3-Chloro-2-propene-1-ol. cis-3-Chloro-2-propene-1-ol + NAD+ <=> cis-3-Chloroallyl aldehyde + NADH + H+ (R05234, EC 1.1.1.1). Catalysed by S-(hydroxymethyl)glutathione dehydrogenase / alcohol dehydrogenase: SCI30A.26c; alcohol dehydrogenase, propanol-preferring: SCJ12.11c, SC9H11.16c..
  Chloroacetic acid <=> Chloroacetaldehyde. Chloroacetaldehyde + NAD+ + H2O <=> Chloroacetic acid + NADH + H+ (R05286, EC 1.2.1.3). Catalysed by aldehyde dehydrogenase (NAD+): SCI30A.27c, SCE9.27c, SCK13.05c, SC9A4.01.
  Chloroacetic acid <=> Glycolate. Chloroacetic acid + H2O <=> Glycolate + Hydrochloric acid (R05287, EC 3.8.1.2, 3.8.1.3). Catalysed by 2-haloacid dehalogenase: SCF51.03 (SCO0404), SCE46.03c (SCO3446); haloacetate dehalogenase: SCM1.32 (SCO0899), SC2H12.04 (SCO7205).
  Adipate semialdehyde <=> Adipate. Adipate semialdehyde + NADP+ + H2O <=> Adipate + NADPH + H+ (R05099, EC 1.2.1.4). Catalysed by NADP-dependent aldehyde dehydrogenase: SCI39.18c (SCO1871).
  cis-2-Chloro-4-carboxymethylenebut-2-en-1,4-olide <=> 2-Chloromaleylacetate. cis-2-Chloro-4-carboxymethylenebut-2-en-1,4-olide + H2O <=> 2-Chloromaleylacetate (R05511, EC 3.1.1.45). Catalysed by carboxymethylenebutenolidase: 2SCD46.33, SC9H11.13c.
  Cobalt-precorrin 3 <=> Cobalt-precorrin 4. Cobalt-precorrin 3 + S-Adenosyl-L-methionine <=> Cobalt-precorrin 4 + S-Adenosyl-L-homocysteine (R05809, EC 2.1.1.131). Catalysed by cobalt-precorrin 5A hydrolase / cobalt-factor III methyltransferase / precorrin-3B C17-methyltransferase: SCI39.04.
  L-Allothreonine <=> Glycine. L-Allothreonine <=> Glycine + Acetaldehyde (R06171, EC 4.1.2.48). Catalysed by threonine aldolase: 2SCG4.03c.
  (R)-Lipoate <=> Lipoyl-AMP. ATP + (R)-Lipoate <=> Diphosphate + Lipoyl-AMP (R07770, EC 6.3.1.20). Catalysed by lipoate---protein ligase: SC1A6.12c.
  4-Fluoromuconolactone <=> 2-Maleylacetate. 4-Fluoromuconolactone + H2O <=> 2-Maleylacetate + Hydrofluoric acid (R08121, EC 3.1.1.45). Catalysed by carboxymethylenebutenolidase: 2SCD46.33, SC9H11.13c.
  7,9,12-Decaketide intermediate 4 <=> 7,9,12-Decaketide intermediate 5. 7,9,12-Decaketide intermediate 4 + NADPH + H+ <=> 7,9,12-Decaketide intermediate 5 + NADP+ (R09264, EC 1.1.1.-). Catalysed by ketoreductase: SCBAC28G1.12c.
  1D-chiro-Inositol <=> 1-Keto-D-chiro-inositol. 1D-chiro-Inositol + NAD+ <=> 1-Keto-D-chiro-inositol + NADH + H+ (R09951, EC 1.1.1.369). Catalysed by myo-inositol 2-dehydrogenase / D-chiro-inositol 1-dehydrogenase: SCAH10.20c, SC8F11.10c, SC5H1.38.
  Linamarin <=> Acetone cyanohydrin. Linamarin + H2O <=> Acetone cyanohydrin + beta-D-Glucose (R10040, EC 3.2.1.21). Catalysed by beta-glucosidase: SCF51A.36, SC5H4.09c, SCO6597; beta-glucosidase: SCG22.05, SCC117.04, 2SCC13.06, SC1F2.01, SC5F1.12.
  Propan-2-ol <=> Acetone. Propan-2-ol + NAD+ <=> Acetone + NADH + H+ (R10703, EC 1.1.1.-). Catalysed by alcohol dehydrogenase: SCJ1.28c (SCO0179); NAD+-dependent secondary alcohol dehydrogenase Adh1: SCF20.05 (SCO0259).
  (S)-2-Aminobutanoate <=> 2-Oxobutanoate. (S)-2-Aminobutanoate + 2-Oxoglutarate <=> 2-Oxobutanoate + L-Glutamate (R10991, EC 2.6.1.42). Catalysed by branched-chain amino acid aminotransferase: SCL11.02c, ilvE.
  (S)-2-Aminobutanoate <=> gamma-L-Glutamyl-L-2-aminobutyrate. ATP + L-Glutamate + (S)-2-Aminobutanoate <=> ADP + Orthophosphate + gamma-L-Glutamyl-L-2-aminobutyrate (R10993, EC 6.3.2.2). Catalysed by glutamate---cysteine ligase: SCM1.43.
  (R)-Lipoate <=> Enzyme N6-(lipoyl)lysine. ATP + (R)-Lipoate + [Lipoyl-carrier protein]-L-lysine <=> Protein N6-(lipoyl)lysine + AMP + Diphosphate (R11143, EC 6.3.1.20). Catalysed by lipoate---protein ligase: SC1A6.12c.
  (R)-Lipoate <=> Lipoylprotein. ATP + (R)-Lipoate + Glycine cleavage system H <=> Lipoylprotein + AMP + Diphosphate (R12433, EC 6.3.1.20). Catalysed by lipoate---protein ligase: SC1A6.12c.
  Dihydrolipoate <=> Dihydrolipoyl-AMP. ATP + Dihydrolipoate <=> Dihydrolipoyl-AMP + Diphosphate (R12434). Catalysed by lipoate---protein ligase: SC1A6.12c.
  Bilirubin <=> Biliverdin. Bilirubin + Oxidised coenzyme F420-(gamma-Glu)n <=> Biliverdin + Reduced coenzyme F420-(gamma-Glu)n (R12481, EC 1.3.98.-). Catalysed by F420H(2)-dependent biliverdin reductase: SCF43A.28 (SCO0838).
  Daidzin <=> Daidzein. Daidzin + H2O <=> Daidzein + beta-D-Glucose (R13051, EC 3.2.1.21). Catalysed by beta-glucosidase: SCF51A.36, SC5H4.09c, SCO6597; beta-glucosidase: SCG22.05, SCC117.04, 2SCC13.06, SC1F2.01, SC5F1.12.
  Acyl-[acyl-carrier protein] + Malonyl-[acyl-carrier protein] <=> 3-Oxoacyl-[acyl-carrier protein] + CO2 + Acyl-carrier protein (R02768, EC 2.3.1.179). Catalysed by 3-oxoacyl-[acyl-carrier-protein] synthase II: SCF11.28c, 2SCG18.13c, SC4A7.18, SCE29.17c.

[Other genes on the map]
  SCE66.07 (SCO3128): putative fatty acid desaturase (membrane) [K00507; EC 1.14.19.1]
  atpB (SCO5367): ATP synthase A chain [K02108]
  atpf (SCO5369): ATP synthase B chain [K02109]
  atpE (SCO5368): ATP synthase C chain [K02110]
  atpA (SCO5371): ATP synthase alpha chain [K02111; EC 7.1.2.2, 7.2.2.1]
  atpD (SCO5373): ATP synthase beta chain [K02112; EC 7.1.2.2, 7.2.2.1]
  atpH (SCO5370): ATP synthase delta chain [K02113]
  atpC (SCO5374): ATP synthase epsilon chain [K02114]
  atpG (SCO5372): ATP synthase gamma chain [K02115]
  SC6G10.28c (SCO2155): putative cytochrome c oxidase subunit I [K02274; EC 7.1.1.9]
  SC2H12.33 (SCO7234): cytochrome C oxidase polypeptide I [K02274; EC 7.1.1.9]
  SC6G10.29c (SCO2156): putative cytochrome c oxidase subunit II [K02275; EC 7.1.1.9]
  SC6G10.24c (SCO2151): cytochrome c oxidase subunit III [K02276; EC 7.1.1.9]
  SC7E4.33c (SCO5236): putative glucosamine phosphate isomerase [K02564; EC 3.5.99.6]
  SC4A10.23c (SCO2090): cell division protein [K03587; EC 3.4.16.4]
  SCJ1.07 (SCO0158): putative oxidoreductase [K03885; EC 1.6.5.9]
  SCE41.01c (SCO3092): putative oxidoreductase [K03885; EC 1.6.5.9]
  SCD72A.05 (SCO4119): putative NADH dehydrogenase [K03885; EC 1.6.5.9]
  SC1E6.05 (SCO6496): putative dehydrogenase [K03885; EC 1.6.5.9]
  SC4B10.02 (SCO7101): putative dehydrogenase [K03885; EC 1.6.5.9]
  SC5F8.29c (SCO7319): putative oxidoreductase. [K03885; EC 1.6.5.9]
  SC6G10.23c (SCO2150): cytochrome C heme-binding subunit [K03889; EC 7.1.1.8]
  SC6G10.22c (SCO2149): Rieske iron-sulfur protein [K03890; EC 7.1.1.8]
  SC6G10.21c (SCO2148): cytochrome B subunit [K03891; EC 7.1.1.8]
  SC4B10.21 (SCO7120): ubiquinol-cytochrome C reductase cytochrome B subunit [K03891; EC 7.1.1.8]
  qcrB3 (SCO7236): ubiquinol-cytochrome C reductase cytochrome subunit B. [K03891; EC 7.1.1.8]
  SCI39.22 (SCO1875): putative secreted penicillin binding protein [K05364]
  SCH69.17 (SCO3847): putative secreted penicillin-binding protein [K05364]
  2SC10A7.17 (SCO4013): putative secreted penicillin-binding protein [K05364]
  SC6G9.32 (SCO5301): putative secreted penicillin-binding protein [K05364]
  SCK7.12 (SCO5039): putative penicillin-binding protein [K05366; EC 2.4.99.28, 3.4.16.4]
  SCC88.19c (SCO2608): penicillin binding protein [K05515; EC 3.4.16.4]
  SCGD3.12 (SCO3811): putative D-alanyl-D-alanine carboxypeptidase [K07258; EC 3.4.16.4]
  SCD6.17c (SCO4439): putative D-alanyl-D-alanine carboxypeptidase [K07258; EC 3.4.16.4]
  SC5G8.15c (SCO4847): putative D-alanyl-D-alanine carboxypeptidase [K07258; EC 3.4.16.4]
  SC4G1.16c (SCO7050): putative D-alanyl-D-alanine carboxypeptidase [K07258; EC 3.4.16.4]
  SCE9.15c (SCO3408): conserved hypothetical protein [K07259; EC 3.4.16.4, 3.4.21.-]
  SC9B2.18c (SCO6131): putative carboxypeptidase [K07259; EC 3.4.16.4, 3.4.21.-]
  SCF34.17c (SCO0498): putative peptide monooxygenase [K10531; EC 1.14.13.195, 1.14.13.196]
  SC9B5.01 (SCO6434): putative oxidoreductase [K10531; EC 1.14.13.195, 1.14.13.196]
  SCJ12.13c (SCO0201): putative integral membrane protein SCJ12.13c [K16937; EC 1.8.5.2]
  SCD63.21 (SCO4789): putative integral membrane protein [K16937; EC 1.8.5.2]
  SC6G10.27c (SCO2154): putative integral membrane protein [K27109; EC 7.1.1.9]

[Modules complete in this genome]
  Valine/isoleucine biosynthesis, pyruvate => valine / 2-oxobutanoate => isoleucine (M00019)
  Serine biosynthesis, glycerate-3P => serine (M00020)
  Tryptophan biosynthesis, chorismate => tryptophan (M00023)
  GABA (gamma-Aminobutyrate) shunt (M00027)
  C10-C20 isoprenoid biosynthesis, bacteria (M00364)
  C10-C20 isoprenoid biosynthesis, archaea (M00365)
  Histidine biosynthesis, PRPP => histidine (M00026)
  Ornithine biosynthesis, glutamate => ornithine (M00028)
  Methionine degradation (M00035)
  De novo purine biosynthesis, PRPP + glutamine => IMP (M00048)
  Adenine ribonucleotide biosynthesis, IMP => ADP,ATP (M00049)
  Guanine ribonucleotide biosynthesis, IMP => GDP,GTP (M00050)
  Pyrimidine ribonucleotide biosynthesis, UMP => UDP/UTP,CDP/CTP (M00052)
  Polyamine biosynthesis, arginine => ornithine => putrescine (M00134)
  Ectoine biosynthesis, aspartate => ectoine (M00033)
  Deoxyribonucleotide biosynthesis, ADP/GDP/CDP/UDP => dATP/dGTP/dCTP/dUTP (M00053)
  beta-Oxidation, acyl-CoA synthesis (M00086)
  Cysteine biosynthesis, homocysteine + serine => cysteine (M00338)
  NADH:quinone oxidoreductase, prokaryotes (M00144)
  Succinate dehydrogenase, prokaryotes (M00149)
  Citrate cycle, first carbon oxidation, oxaloacetate => 2-oxoglutarate (M00010)
  Citrate cycle, second carbon oxidation, 2-oxoglutarate => oxaloacetate (M00011)
  Glyoxylate cycle (M00012)
  Glycolysis, core module involving three-carbon compounds (M00002)
  Gluconeogenesis, oxaloacetate => fructose-6P (M00003)
  Pentose phosphate pathway (Pentose phosphate cycle) (M00004)
  PRPP biosynthesis, ribose-5P => PRPP (M00005)
  Pentose phosphate pathway, oxidative phase, glucose-6P => ribulose-5P (M00006)
  Glycolysis (Embden-Meyerhof pathway), glucose => pyruvate (M00001)
  NAD biosynthesis, aspartate => quinolinate => NAD (M00115)
  Pantothenate biosynthesis, valine/L-aspartate => pantothenate (M00119)
  Pentose phosphate pathway, non-oxidative phase, fructose-6P => ribose-5P (M00007)
  Citrate cycle (TCA cycle, Krebs cycle) (M00009)
  Proline biosynthesis, glutamate => proline (M00015)
  Lysine biosynthesis, succinyl-DAP pathway, aspartate => lysine (M00016)
  Threonine biosynthesis, aspartate => homoserine => threonine (M00018)
  Coenzyme A biosynthesis, pantothenate => CoA (M00120)
  Cobalamin biosynthesis, cobyrinate a,c-diamide => cobalamin (M00122)
  Biotin biosynthesis, pimeloyl-ACP/CoA => biotin (M00123)
  C5 isoprenoid biosynthesis, non-mevalonate pathway (M00096)
  Lycopene biosynthesis, geranylgeranyl-PP => lycopene (M00097)
  Propanoyl-CoA metabolism, propanoyl-CoA => succinyl-CoA (M00741)
  Assimilatory sulfate reduction, sulfate => H2S (M00176)
  Type II polyketide backbone biosynthesis, acyl-CoA + malonyl-CoA => polyketide (M00778)
  Dihydrokalafungin biosynthesis, octaketide => dihydrokalafungin (M00779)
  Purine degradation, xanthine => urea (M00546)
  Cytochrome bc1 complex respiratory unit (M00151)
  Cytochrome c oxidase, prokaryotes (M00155)
  UDP-Glc biosynthesis, Glc => UDP-Glc (M00549)
  Glycine cleavage system (M00621)
  Galactose degradation, Leloir pathway, galactose => alpha-D-glucose-1P (M00632)
  UDP-Gal biosynthesis, Gal => UDP-Gal (M00554)
  Dissimilatory nitrate reduction, nitrate => ammonia (M00530)
  Isoleucine biosynthesis, threonine => 2-oxobutanoate => isoleucine (M00570)
  F-type ATPase, prokaryotes and chloroplasts (M00157)
  Phosphate acetyltransferase-acetate kinase pathway, acetyl-CoA => acetate (M00579)
  Leucine biosynthesis, 2-oxoisovalerate => 2-oxoisocaproate (M00432)
  CAM (Crassulacean acid metabolism), dark (M00168)
  Pyruvate oxidation, pyruvate => acetyl-CoA (M00307)
  beta-Oxidation (M00087)
  Phosphatidylethanolamine (PE) biosynthesis, PA => PS => PE (M00093)
  Arginine biosynthesis, ornithine => arginine (M00844)
  Siroheme biosynthesis, glutamyl-tRNA => siroheme (M00846)
  Undecylprodigiosin biosynthesis, L-proline => undecylprodigiosin (M00838)
  Lipoic acid biosynthesis, plants and bacteria, octanoyl-ACP => dihydrolipoyl-E2/H (M00881)
  Pyrimidine deoxyribonucleotide biosynthesis, UDP => dTTP (M00938)
  Proline degradation, proline => glutamate (M00970)
  Proline metabolism (M00972)
  Heme biosynthesis, bacteria, glutamyl-tRNA => coproporphyrin III => heme (M00926)
  UDP-GlcNAc biosynthesis, prokaryotes, Fru-6P => UDP-GlcNAc (M00909)
  Adenine ribonucleotide degradation, AMP => Urate (M00958)
  Pyridoxal phosphate biosynthesis, R5P + glyceraldehyde-3P + glutamine => pyridoxal-P (M00916)
  Menaquinone biosynthesis, futalosine pathway (M00930)
  UDP-MurNAc biosynthesis, Fru-6P => UDP-MurNAc (M00995)
  Ornithine-ammonia cycle (M00978)
  GDP-Man biosynthesis, Fru-6P => GDP-Man (M01000)

[Related pathways]
  Glycolysis / Gluconeogenesis; Citrate cycle (TCA cycle); Pentose phosphate pathway; Pentose and glucuronate interconversions; Fructose and mannose metabolism; Galactose metabolism; Ascorbate and aldarate metabolism; Fatty acid biosynthesis; Fatty acid degradation; Ubiquinone and other terpenoid-quinone biosynthesis; Oxidative phosphorylation; Arginine biosynthesis; Purine metabolism; Pyrimidine metabolism; Alanine, aspartate and glutamate metabolism; Tetracycline biosynthesis; Glycine, serine and threonine metabolism; Monobactam biosynthesis; Cysteine and methionine metabolism; Valine, leucine and isoleucine degradation; Valine, leucine and isoleucine biosynthesis; Lysine biosynthesis; Lysine degradation; Penicillin and cephalosporin biosynthesis; Arginine and proline metabolism; Carbapenem biosynthesis; Prodigiosin biosynthesis; Histidine metabolism; Tyrosine metabolism; Phenylalanine metabolism; Chlorocyclohexane and chlorobenzene degradation; Benzoate degradation; Fluorobenzoate degradation; Tryptophan metabolism; Phenylalanine, tyrosine and tryptophan biosynthesis; Novobiocin biosynthesis; Phenazine biosynthesis; beta-Alanine metabolism; Taurine and hypotaurine metabolism; Phosphonate and phosphinate metabolism; Selenocompound metabolism; Cyanoamino acid metabolism; D-Amino acid metabolism; Glutathione metabolism; Starch and sucrose metabolism; Other glycan degradation; Other types of O-glycan biosynthesis; Mannose type O-glycan biosynthesis; Amino sugar and nucleotide sugar metabolism; Streptomycin biosynthesis; Polyketide sugar unit biosynthesis; Lipopolysaccharide biosynthesis; O-Antigen nucleotide sugar biosynthesis; O-Antigen repeat unit biosynthesis; Exopolysaccharide biosynthesis; Peptidoglycan biosynthesis; Teichoic acid biosynthesis; Glycerolipid metabolism; Inositol phosphate metabolism; Glycerophospholipid metabolism; Ether lipid metabolism; alpha-Linolenic acid metabolism; Sphingolipid metabolism; Pyruvate metabolism; Dioxin degradation; Xylene degradation; Toluene degradation; Chloroalkane and chloroalkene degradation; Naphthalene degradation; Aminobenzoate degradation; Glyoxylate and dicarboxylate metabolism; Nitrotoluene degradation; Propanoate metabolism; Styrene degradation; Butanoate metabolism; C5-Branched dibasic acid metabolism; One carbon pool by folate; Methane metabolism; Carbon fixation by Calvin cycle; Other carbon fixation pathways; Thiamine metabolism; Riboflavin metabolism; Vitamin B6 metabolism; Nicotinate and nicotinamide metabolism; Pantothenate and CoA biosynthesis; Biotin metabolism; Lipoic acid metabolism; Folate biosynthesis; Porphyrin metabolism; Terpenoid backbone biosynthesis; Limonene degradation; Carotenoid biosynthesis; Pinene, camphor and geraniol degradation; Sesquiterpenoid and triterpenoid biosynthesis; Nitrogen metabolism; Sulfur metabolism; Caprolactam degradation; Degradation of flavonoids; Biosynthesis of various antibiotics; Biosynthesis of various plant secondary metabolites; Biosynthesis of unsaturated fatty acids; Biosynthesis of siderophore group nonribosomal peptides; Biosynthesis of vancomycin group antibiotics; Biosynthesis of type II polyketide backbone; Biosynthesis of type II polyketide products; Biosynthesis of enediyne antibiotics
